AGORA2 Helicobacter pylori PeCan4: Cell wall biosynthesis
Organism: Helicobacter pylori PeCan4
35 reactions and 26 genes.
Reactions are grouped by the subsystem they have in other AGORA2 strains.

reaction | equation | compartment | EC | gene rule | PMID
CDPEAS: R07384 | CMP + 2 H+ + Plasmenylethanolamine ⇌ 1-Alkenyl-2-acylglycerol + CDP-ethanolamine(1-) | cytoplasm | - | WP_000967089.1 or HPPC_RS02325 | -
ETHAAL: Ethanolamine ammonia-lyase | Ethanolamine → Acetaldehyde + Ammonium | cytoplasm | 4.3.1.7 | WP_000893889.1 or HPPC_RS05225 | -
G1PACT: glucosamine-1-phosphate N-acetyltransferase | Acetyl-CoA + D-Glucosamine 1-phosphate → N-Acetyl-D-glucosamine 1-phosphate + CoA + H+ | cytoplasm | 2.3.1.157 | 765963.4.683_5_4.peg | -
GLNSP1: glutamine synthetase (uaaAgld) | ATP + Ammonium + Undecaprenyl-diphospho-N-acetylmuramoyl-(N-acetylglucosamine)-L-alanyl-D-glutamyl-L-lysyl-D-alanyl-D-alanine → ADP + H+ + phosphate + Undecaprenyl-diphospho-N-acetylmuramoyl-(N-acetylglucosamine)-L-alanyl-D-glutaminyl-L-lysyl-D-alanyl-D-alanine | cytoplasm | 6.3.1.2 | HPPC_RS02405 | -
HDG3PACT: Hexadecanoyl(palmitoyl)-glycerol-3-phosphate O-acyltransferase | Glycerol 3-phosphate + fa6coa,Iso-C16:0 CoA Isohexadecanoyl-CoA ⇌ 1-hexadecanoyl-sn-glycerol 3-phosphate + CoA | cytoplasm | - | WP_001875945.1 or (HPPC_RS00980 and HPPC_RS07145) | -
PGAMT: phosphoglucosamine mutase | D-Glucosamine 1-phosphate ⇌ D-Glucosamine 6-phosphate | cytoplasm | 5.4.2.10 | 765963.4.1269_3.peg or 765963.4.80_3.peg | -
SGAT: Stearoyl-glycerol-3-phosphate O-acyltransferase | Glycerol 3-phosphate + Stearoyl-CoA (n-C18:0CoA) → 1-octadecanoyl-sn-glycerol 3-phosphate + CoA | cytoplasm | - | WP_001875945.1 or (HPPC_RS00980 and HPPC_RS07145) | -
TDG3PACT: Tetradecanoyl-CoA(myristoyl)-glycerol-3-phosphate O-acyltransferase | Glycerol 3-phosphate + Tetradecanoyl-CoA (n-C14:0CoA) ⇌ 1-tetradecanoyl-sn-glycerol 3-phosphate + CoA | cytoplasm | - | WP_001875945.1 or (HPPC_RS07145 and HPPC_RS00980) | -
TDPDRE: DTDP-4-Dehydrorhamnose 3, 5-Epimerase | dTDP-4-dehydro-6-deoxy-alpha-D-glucose(2-) → dTDP-4-dehydro-6-deoxy-L-mannose(2-) | cytoplasm | 5.1.3.13 | - | -
TECA5S140: myristoyl-lipoteichoic acid synthesis (n=24), linked, N-acetylglucosamine substituted | Myristoyllipoteichoic acid (n=24), linked, unsubstituted + 24 UDP-N-acetyl-alpha-D-glucosamine(2-) ⇌ 24 H+ + Myristoyllipoteichoic acid (n=24), linked, N-acetyl-D-glucosamine + 24 UDP | cytoplasm | 2.7.8.- | HPPC_RS07795 | -
TECA5S160: palmitoyl-lipoteichoic acid synthesis (n=24), linked, N-acetylglucosamine substituted | Palmitoyllipoteichoic acid (n=24), linked, unsubstituted + 24 UDP-N-acetyl-alpha-D-glucosamine(2-) ⇌ 24 H+ + Palmitoyllipoteichoic acid (n=24), linked, N-acetyl-D-glucosamine + 24 UDP | cytoplasm | 2.7.8.- | HPPC_RS07795 | -
TECA5S180: stearoyl-lipoteichoic acid synthesis (n=24), linked, N-acetylglucosamine substituted | Stearoyllipoteichoic acid (n=24), linked, unsubstituted + 24 UDP-N-acetyl-alpha-D-glucosamine(2-) ⇌ 24 H+ + Stearoyllipoteichoic acid (n=24), linked, N-acetyl-D-glucosamine + 24 UDP | cytoplasm | 2.7.8.- | HPPC_RS07795 | -
TECA5SAI15: anteisopentadecanoyl-lipoteichoic acid synthesis (n=24), linked, N-acetylglucosamine substituted | Anteisopentadecanoyllipoteichoic acid (n=24), linked, unsubstituted + 24 UDP-N-acetyl-alpha-D-glucosamine(2-) ⇌ Anteisopentadecanoyllipoteichoic acid (n=24), linked, N-acetyl-D-glucosamine + 24 H+ + 24 UDP | cytoplasm | 2.7.8.- | HPPC_RS07795 | -
TECA5SAI17: anteisoheptadecanoyl-lipoteichoic acid synthesis (n=24), linked, N-acetylglucosamine substituted | Anteisoheptadecanoyllipoteichoic acid (n=24), linked, unsubstituted + 24 UDP-N-acetyl-alpha-D-glucosamine(2-) ⇌ Anteisoheptadecanoyllipoteichoic acid (n=24), linked, N-acetyl-D-glucosamine + 24 H+ + 24 UDP | cytoplasm | 2.7.8.- | HPPC_RS07795 | -
TECA5SI14: isotetradecanoyl-lipoteichoic acid synthesis (n=24), linked, N-acetylglucosamine substituted | Isotetradecanoyllipoteichoic acid (n=24), linked, unsubstituted + 24 UDP-N-acetyl-alpha-D-glucosamine(2-) ⇌ 24 H+ + Isotetradecanoyllipoteichoic acid (n=24), linked, N-acetyl-D-glucosamine + 24 UDP | cytoplasm | 2.7.8.- | HPPC_RS07795 | -
TECA5SI15: isopentadecanoyl-lipoteichoic acid synthesis (n=24), linked, N-acetylglucosamine substituted | Isopentadecanoyllipoteichoic acid (n=24), linked, unsubstituted + 24 UDP-N-acetyl-alpha-D-glucosamine(2-) ⇌ 24 H+ + Isopentadecanoyllipoteichoic acid (n=24), linked, N-acetyl-D-glucosamine + 24 UDP | cytoplasm | 2.7.8.- | HPPC_RS07795 | -
TECA5SI16: isohexadecanoyl-lipoteichoic acid synthesis (n=24), linked, N-acetylglucosamine substituted | Isohexadecanoyllipoteichoic acid (n=24), linked, unsubstituted + 24 UDP-N-acetyl-alpha-D-glucosamine(2-) ⇌ 24 H+ + Isohexadecanoyllipoteichoic acid (n=24), linked, N-acetyl-D-glucosamine + 24 UDP | cytoplasm | 2.7.8.- | HPPC_RS07795 | -
TECA5SI17: isoheptadecanoyl-lipoteichoic acid synthesis (n=24), linked, N-acetylglucosamine substituted | Isoheptadecanoyllipoteichoic acid (n=24), linked, unsubstituted + 24 UDP-N-acetyl-alpha-D-glucosamine(2-) ⇌ 24 H+ + Isoheptadecanoyllipoteichoic acid (n=24), linked, N-acetyl-D-glucosamine + 24 UDP | cytoplasm | 2.7.8.- | HPPC_RS07795 | -
UAPGR: UDP-N-acetylenolpyruvoylglucosamine reductase | H+ + NADPH + UDP-N-acetyl-3-O-(1-carboxyvinyl)-D-glucosamine → NADP+ + UDP-N-acetylmuramate | cytoplasm | 1.1.1.158 | HPPC_RS06675 or WP_000894439.1 | -
UAMAS: UDP-N-acetylmuramoyl-L-alanine synthetase | L-alanine + ATP + UDP-N-acetylmuramate → ADP + H+ + phosphate + UDP-N-acetylmuramoyl-L-alanine | cytoplasm | 6.3.2.8 | HPPC_RS03005 or WP_000897549.1 | -
UAMAGS: UDP-N-acetylmuramoyl-L-alanyl-D-glutamate synthetase | ATP + D-Glutamate + UDP-N-acetylmuramoyl-L-alanine → ADP + H+ + phosphate + UDP-N-acetylmuramoyl-L-alanyl-D-glutamate | cytoplasm | 6.3.2.9 | HPPC_RS02330 or WP_000703517.1 | -
AMAGLL: UDP-N-acetylmuramoyl-L-alanyl-D-glutamate:L-lysine ligase | ATP + L-lysine + UDP-N-acetylmuramoyl-L-alanyl-D-glutamate ⇌ ADP + H+ + phosphate + UDP-N-acetylmuramoyl-L-alanyl-alpha-D-glutamyl-L-lysine | cytoplasm | - | WP_000816638.1 or HPPC_RS03665 | -
UAAGDS: UDP-N-acetylmuramoyl-L-alanyl-D-glutamyl-meso-2,6-diaminopimelate synthetase | meso-2,6-Diaminoheptanedioate + ATP + UDP-N-acetylmuramoyl-L-alanyl-D-glutamate → ADP + H+ + phosphate + UDP-N-acetylmuramoyl-L-alanyl-D-gamma-glutamyl-meso-2,6-diaminopimelate | cytoplasm | 6.3.2.13 | HPPC_RS07070 | -
UGMDDS: UDP-N-acetylmuramoyl-L-alanyl-D-glutamyl-meso-2,6-diaminopimeloyl-D-alanyl-D-alanine synthetase | D-Alanyl-D-alanine + ATP + UDP-N-acetylmuramoyl-L-alanyl-D-gamma-glutamyl-meso-2,6-diaminopimelate → ADP + H+ + phosphate + UDP-N-acetylmuramoyl-L-alanyl-D-glutamyl-meso-2,6-diaminopimeloyl-D-alanyl-D-alanine | cytoplasm | 6.3.2.15 | - | -
PAPPT3: phospho-N-acetylmuramoyl-pentapeptide-transferase (meso-2,6-diaminopimelate) | Undecaprenyl phosphate + UDP-N-acetylmuramoyl-L-alanyl-D-glutamyl-meso-2,6-diaminopimeloyl-D-alanyl-D-alanine → Undecaprenyl-diphospho-N-acetylmuramoyl-L-alanyl-D-glutamyl-meso-2,6-diaminopimeloyl-D-alanyl-D-alanine + UMP | cytoplasm | 2.7.8.13 | WP_000967089.1 or HPPC_RS02325 | -
UAGPT3: UDP-N-acetylglucosamine-N-acetylmuramyl-(pentapeptide)pyrophosphoryl-undecaprenol N-acetylglucosamine transferase | UDP-N-acetyl-alpha-D-glucosamine(2-) + Undecaprenyl-diphospho-N-acetylmuramoyl-L-alanyl-D-glutamyl-meso-2,6-diaminopimeloyl-D-alanyl-D-alanine → H+ + Undecaprenyl-diphospho-N-acetylmuramoyl-(N-acetylglucosamine)-L-ala-D-glu-meso-2,6-diaminopimeloyl-D-ala-D-ala + UDP | cytoplasm | 2.4.1.227 | HPPC_RS05440 or WP_000666650.1 | -
GLNSP3: glutamine synthetase (uaagmda) | ATP + Ammonium + Undecaprenyl-diphospho-N-acetylmuramoyl-(N-acetylglucosamine)-L-ala-D-glu-meso-2,6-diaminopimeloyl-D-ala-D-ala → ADP + H+ + phosphate + Undecaprenyl-diphospho-N-acetylmuramoyl-(N-acetylglucosamine)-L-alanyl-D-glutaminyl-meso-2,6-diaminopimeloyl-D-alanyl-D-alanine | cytoplasm | 6.3.1.2 | HPPC_RS02405 | -
PEPGLY: Peptidoglycan subunit synthesis | Peptidoglycan polymer (n-1 subunits) + H+ + Undecaprenyl-diphospho-N-acetylmuramoyl-(N-acetylglucosamine)-L-ala-D-glu-meso-2,6-diaminopimeloyl-D-ala-D-ala → Peptidoglycan polymer (n subunits) + CO2 + Undecaprenyl diphosphate | cytoplasm | - | HPPC_RS02880 | -
UDCPDP: undecaprenyl-diphosphatase | H2O + Undecaprenyl diphosphate → H+ + phosphate + Undecaprenyl phosphate | cytoplasm | 3.6.1.27 | - | -
ACGAMT: UDP-N-acetylglucosamine:undecaprenylphosphate N-acetylglucosamine -1-phosphate transferase | UDP-N-acetyl-alpha-D-glucosamine(2-) + Undecaprenyl phosphate → UMP + Undecaprenyl diphospho N-acetyl-glucosamine | cytoplasm | 2.7.8.33 | HPPC_RS07795 | -
PAPPT2: phospho-N-acetylmuramoyl-pentapeptide-transferase (gamma-glutamate) | UDP-N-acetylmuramoyl-L-alanyl-gamma-D-glutamyl-L-lysyl-D-alanyl-D-alanine + Undecaprenyl phosphate → Undecaprenyl-diphospho-N-acetylmuramoyl-L-alanyl-gamma-D-glutamyl-L-lysyl-D-alanyl-D-alanine + UMP | cytoplasm | 2.7.8.13 | WP_000967089.1 or HPPC_RS02325 | -
UAGPT2: UDP-N-acetylglucosamine-N-acetylmuramyl-(pentapeptide)pyrophosphoryl-undecaprenol N-acetylglucosamine transferase | Undecaprenyl-diphospho-N-acetylmuramoyl-L-alanyl-gamma-D-glutamyl-L-lysyl-D-alanyl-D-alanine + UDP-N-acetyl-alpha-D-glucosamine(2-) → H+ + Undecaprenyl-diphospho-N-acetylmuramoyl-(N-acetylglucosamine)-L-alanyl-gamma-D-glutamyl-L-lysyl-D-alanyl-D-alanine + UDP | cytoplasm | 2.4.1.227 | HPPC_RS05440 or WP_000666650.1 | -
GLNSP2: glutamine synthetase (uaaGgla) | ATP + Ammonium + Undecaprenyl-diphospho-N-acetylmuramoyl-(N-acetylglucosamine)-L-alanyl-gamma-D-glutamyl-L-lysyl-D-alanyl-D-alanine → ADP + H+ + phosphate + Undecaprenyl-diphospho-N-acetylmuramoyl-(N-acetylglucosamine)-L-alanyl-D-isoglutaminyl-L-lysyl-D-alanyl-D-alanine | cytoplasm | 6.3.1.2 | HPPC_RS02405 | -
UDCPDPS: Undecaprenyl diphosphate synthase | Farnesyl diphosphate + 8 Isopentenyl diphosphate → 8 Diphosphate + Undecaprenyl diphosphate | cytoplasm | 2.5.1.31 | HPPC_RS05795 | -
URFGTT | 2-Octaprenyl-6-methoxy-1,4-benzoquinone + S-Adenosyl-L-methionine → 2-Octaprenyl-3-methyl-6-methoxy-1,4-benzoquinone + S-Adenosyl-L-homocysteine + H+ | cytoplasm | 2.1.1.- | 765963.4.1473_13.peg | -

Genes: HPPC_RS07795, WP_000816638.1, HPPC_RS03665, WP_000967089.1, HPPC_RS02325, WP_000893889.1, HPPC_RS05225, 765963.4.683_5_4.peg, HPPC_RS02405, WP_001875945.1, HPPC_RS00980, HPPC_RS07145, HPPC_RS02880, 765963.4.1269_3.peg, 765963.4.80_3.peg, HPPC_RS07070, HPPC_RS05440, WP_000666650.1, HPPC_RS02330, WP_000703517.1, HPPC_RS03005, WP_000897549.1, HPPC_RS06675, WP_000894439.1, HPPC_RS05795, 765963.4.1473_13.peg